Escherichia_coli_W3110_SEED_model (yw595/SEED): Threonine and Homoserine Biosynthesis
Organism: Escherichia coli str. K-12 substr. W3110
4 reactions and 5 genes.

reaction | equation | compartment | EC | gene rule | PMID
rxn01301: L-Homoserine:NAD+ oxidoreductase | NAD + L-Homoserine <-> NADH + H+ + L-Aspartate4-semialdehyde | cytosol | 1.1.1.3 | (peg.2) or (peg.3205) | -
rxn01069: O-Phospho-L-homoserine phospho-lyase (adding water) | H2O + O-Phospho-L-homoserine -> Phosphate + H+ + L-Threonine | cytosol | 4.2.99.2 | peg.4 | -
rxn00337: ATP:L-aspartate 4-phosphotransferase | ATP + L-Aspartate + H+ <-> ADP + 4-Phospho-L-aspartate | cytosol | 2.7.2.4 | (peg.2) or (peg.3205) or (peg.3861) | -
rxn01643: L-Aspartate-4-semialdehyde:NADP+ oxidoreductase (phosphorylating) | NADPH + 4-Phospho-L-aspartate -> NADP + Phosphate + L-Aspartate4-semialdehyde | cytosol | 1.2.1.11 | peg.3694 | -

Genes: peg.2, peg.3205, peg.4, peg.3861, peg.3694